One subsystem of modelSbo (franciscozorrilla/Chalmers-iGEM2018), a genome-scale metabolic model of an organism or community that the file does not name: 22 reactions and 20 genes.

1. acetylglutamate kinase, EC 1.2.1.38, 2.7.2.8
   ATP + N-acetyl-L-glutamate -> ADP + N-acetyl-L-gamma-glutamyl phosphate  (mitochondrion)
   Genes: KQC44383.1
   Note: Reaction included by getModelFromHomology

2. N-acetyl-g-glutamyl-phosphate reductase, EC 1.2.1.38, 2.7.2.8
   H+ + N-acetyl-L-gamma-glutamyl phosphate + NADPH -> 2-acetamido-5-oxopentanoate + NADP(+) + phosphate  (mitochondrion)
   Genes: KQC44383.1
   Note: Reaction included by getModelFromHomology

3. acteylornithine transaminase, EC 2.6.1.11
   2-acetamido-5-oxopentanoate + L-glutamate -> 2-oxoglutarate + N(2)-acetyl-L-ornithine  (mitochondrion)
   Genes: KQC41265.1
   Note: Reaction included by getModelFromHomology

4. L-alanine transaminase, EC 2.6.1.2
   2-oxoglutarate + L-alanine <-> L-glutamate + pyruvate  (mitochondrion)
   Genes: KQC42211.1 or KQC44857.1
   Note: Reaction included by getModelFromHomology

5. aspartate transaminase, EC 2.6.1.1
   L-glutamate + oxaloacetate -> 2-oxoglutarate + L-aspartate  (mitochondrion)
   Genes: KQC42154.1 or KQC42727.1
   Note: Reaction included by getModelFromHomology

6. L-erythro-4-hydroxyglutamate:2-oxoglutarate aminotransferase, EC 2.6.1.1
   2-oxoglutarate + erythro-4-hydroxy-L-glutamic acid -> 4-hydroxy-2-oxoglutarate + L-glutamate  (mitochondrion)
   Genes: KQC42154.1 or KQC42727.1
   Note: Reaction included by getModelFromHomology

7. N-acteylglutamate synthase, EC 2.3.1.1, 2.3.1.35
   acetyl-CoA + L-glutamate -> CoA + H+ + N-acetyl-L-glutamate  (mitochondrion)
   Genes: KQC41820.1 or KQC43034.1
   Note: Reaction included by getModelFromHomology

8. ornithine transacetylase, EC 2.3.1.1, 2.3.1.35
   L-glutamate + N(2)-acetyl-L-ornithine -> N-acetyl-L-glutamate + ornithine  (mitochondrion)
   Genes: KQC41820.1
   Note: Reaction included by getModelFromHomology

9. allophanate hydrolase, EC 3.5.1.54, 6.3.4.6
   3 H+ + H2O + urea-1-carboxylic acid -> 2 ammonium + 2 CO2  (cytoplasm)
   Genes: KQC43932.1 or KQC45608.1 or KQC45617.1
   Note: Reaction included by getModelFromHomology

10. arginase, EC 3.5.3.1
   H2O + L-arginine -> ornithine + urea  (cytoplasm)
   Genes: KQC40521.1 or KQC45837.1
   Note: Reaction included by getModelFromHomology

11. ornithine carbamoyltransferase, EC 2.1.3.3
   carbamoyl phosphate + ornithine -> H+ + L-citrulline + phosphate  (cytoplasm)
   Genes: KQC43049.1
   Note: Reaction included by getModelFromHomology

12. argininosuccinate synthase, EC 6.3.4.5
   ATP + L-aspartate + L-citrulline <-> (N(omega)-L-arginino)succinic acid + AMP + diphosphate + H+  (cytoplasm)
   Genes: KQC41190.1
   Note: Reaction included by getModelFromHomology

13. argininosuccinate lyase, EC 4.3.2.1
   (N(omega)-L-arginino)succinic acid <-> fumarate + L-arginine  (cytoplasm)
   Genes: KQC43555.1
   Note: Reaction included by getModelFromHomology

14. urea carboxylase, EC 3.5.1.54, 6.3.4.6
   ATP + bicarbonate + urea -> ADP + H+ + phosphate + urea-1-carboxylic acid  (cytoplasm)
   Genes: KQC43932.1 or KQC45608.1 or KQC45617.1
   Note: Reaction included by getModelFromHomology

15. aspartate transaminase, EC 2.6.1.1
   2-oxoglutarate + L-aspartate <-> L-glutamate + oxaloacetate  (cytoplasm)
   Genes: KQC42154.1 or KQC42727.1
   Note: Reaction included by getModelFromHomology

16. glutamate dehydrogenase (NAD), EC 1.4.1.2
   H2O + L-glutamate + NAD -> 2-oxoglutarate + ammonium + H+ + NADH  (cytoplasm)
   Genes: KQC45159.1
   Note: Reaction included by getModelFromHomology

17. glutamate dehydrogenase (NADP), EC 1.4.1.4
   2-oxoglutarate + ammonium + H+ + NADPH -> H2O + L-glutamate + NADP(+)  (cytoplasm)
   Genes: KQC40809.1 or KQC45699.1
   Note: Reaction included by getModelFromHomology

18. glutamine synthetase, EC 6.3.1.2
   ammonium + ATP + L-glutamate -> ADP + H+ + L-glutamine + phosphate  (cytoplasm)
   Genes: KQC40652.1
   Note: Reaction included by getModelFromHomology

19. L-erythro-4-hydroxyglutamate:2-oxoglutarate aminotransferase, EC 2.6.1.1
   2-oxoglutarate + erythro-4-hydroxy-L-glutamic acid -> 4-hydroxy-2-oxoglutarate + L-glutamate  (cytoplasm)
   Genes: KQC42154.1 or KQC42727.1
   Note: Reaction included by getModelFromHomology

20. aspartate transaminase, EC 2.6.1.1
   2-oxoglutarate + L-aspartate <-> L-glutamate + oxaloacetate  (peroxisome)
   Genes: KQC42154.1 or KQC42727.1
   Note: Reaction included by getModelFromHomology

21. tyrosine transaminase, EC 2.6.1.1
   3-(4-hydroxyphenyl)pyruvate + L-glutamate -> 2-oxoglutarate + L-tyrosine  (peroxisome)
   Genes: KQC42154.1 or KQC42727.1
   Note: Reaction included by getModelFromHomology

22. L-erythro-4-hydroxyglutamate:2-oxoglutarate aminotransferase, EC 2.6.1.1
   2-oxoglutarate + erythro-4-hydroxy-L-glutamic acid -> 4-hydroxy-2-oxoglutarate + L-glutamate  (peroxisome)
   Genes: KQC42154.1 or KQC42727.1
   Note: Reaction included by getModelFromHomology

Genes: KQC44383.1, KQC41265.1, KQC43932.1, KQC45608.1, KQC45617.1, KQC40521.1, KQC45837.1, KQC43555.1, KQC41190.1, KQC42154.1, KQC42727.1, KQC45159.1, KQC40809.1, KQC45699.1, KQC40652.1, KQC42211.1, KQC44857.1, KQC41820.1, KQC43034.1, KQC43049.1

Subsystem: Arginine biosynthesis